Purine and Pyrimidine Biosynthesis in Achromobacter xylosoxidans
Subsystem of Achromobacter xylosoxidans GCA_034424925.1 (cristalzucsd/Achromobacter_xylosoxidans), a genome-scale metabolic model of Achromobacter xylosoxidans. It holds 27 reactions and 22 genes.
The model file names no subsystems; reactions are grouped by the subsystem or pathway that their identifiers have in BiGG, VMH, KEGG or MetaCyc, so a group may be only a fragment of its pathway.

- (S)-Dihydroorotate + H2O ⇌ H+ + N-Carbamoyl-L-aspartate in the cytoplasm. Dihydroorotase (EC 3.5.2.3), encoded by G_MDZ5618124__46__1 [MDZ5618124.1].
- H+ + Orotidine 5'-phosphate → UMP + CO2 in the cytoplasm. Orotidine-5'-phosphate decarboxylase (EC 4.1.1.23), encoded by G_MDZ5613234__46__1 [MDZ5613234.1].
- Orotidine 5'-phosphate + Diphosphate ⇌ 5-Phospho-alpha-D-ribose 1-diphosphate + Orotate in the cytoplasm. Orotate phosphoribosyltransferase (EC 2.4.2.10), encoded by G_MDZ5616391__46__1 [MDZ5616391.1].
- L-Glutamine + H2O + 5-Phospho-alpha-D-ribose 1-diphosphate → Diphosphate + L-Glutamate + 5-Phospho-beta-D-ribosylamine in the cytoplasm. Glutamine phosphoribosyldiphosphate amidotransferase (EC 2.4.2.14), encoded by G_MDZ5614477__46__1 [MDZ5614477.1] or G_MDZ5614477__46__1 [MDZ5614477.1].
- ATP + Glycine + 5-Phospho-beta-D-ribosylamine ⇌ H+ + ADP + Phosphate + N1-(5-Phospho-D-ribosyl)glycinamide in the cytoplasm. Phosphoribosylglycinamide synthase (EC 6.3.4.13), encoded by G_MDZ5618375__46__1 [MDZ5618375.1].
- 10-Formyltetrahydrofolate + N1-(5-Phospho-D-ribosyl)glycinamide ⇌ H+ + 5,6,7,8-Tetrahydrofolate + N2-Formyl-N1-(5-phospho-D-ribosyl)glycinamide in the cytoplasm. Phosphoribosylglycinamide formyltransferase (EC 2.1.2.2), encoded by G_MDZ5614845__46__1 [MDZ5614845.1].
- ATP + L-Glutamine + H2O + N2-Formyl-N1-(5-phospho-D-ribosyl)glycinamide → 2-(Formamido)-N1-(5-phospho-D-ribosyl)acetamidine + H+ + ADP + Phosphate + L-Glutamate in the cytoplasm. Phosphoribosylformylglycinamidine synthase (EC 6.3.5.3), encoded by G_MDZ5614675__46__1 [MDZ5614675.1] or G_MDZ5614675__46__1 [MDZ5614675.1].
- 2-(Formamido)-N1-(5-phospho-D-ribosyl)acetamidine + ATP → 2 H+ + ADP + 5-amino-1-(5-phospho-D-ribosyl)imidazole + Phosphate in the cytoplasm. Phosphoribosylaminoimidazole synthase (EC 6.3.3.1), encoded by G_MDZ5618497__46__1 [MDZ5618497.1].
- 5-amino-1-(5-phospho-D-ribosyl)imidazole + ATP + Bicarbonate → H+ + ADP + Phosphate + 5-phosphoribosyl-5-carboxyaminoimidazole in the cytoplasm. Phosphoribosylaminoimidazole carboxylase (EC 6.3.4.18), encoded by G_MDZ5613428__46__1 [MDZ5613428.1].
- 5-amino-1-(5-phospho-D-ribosyl)imidazole-4-carboxylate ⇌ 5-phosphoribosyl-5-carboxyaminoimidazole in the cytoplasm. Phosphoribosylaminoimidazole carboxylase (mutase rxn) (EC 5.4.99.18), encoded by G_MDZ5613429__46__1 [MDZ5613429.1].
- 10-Formyltetrahydrofolate + 5-Amino-1-(5-Phospho-D-ribosyl)imidazole-4-carboxamide ⇌ 5,6,7,8-Tetrahydrofolate + 5-Formamido-1-(5-phospho-D-ribosyl)imidazole-4-carboxamide in the cytoplasm. Phosphoribosylaminoimidazolecarboxamide formyltransferase (EC 2.1.2.3), encoded by G_MDZ5615189__46__1 [MDZ5615189.1].
- IMP + H2O ⇌ 5-Formamido-1-(5-phospho-D-ribosyl)imidazole-4-carboxamide in the cytoplasm. IMP cyclohydrolase (EC 2.1.2.3, 3.5.4.10), encoded by G_MDZ5615189__46__1 [MDZ5615189.1].
- ATP + Formate + N1-(5-Phospho-D-ribosyl)glycinamide → H+ + ADP + Phosphate + N2-Formyl-N1-(5-phospho-D-ribosyl)glycinamide in the cytoplasm. GAR transformylase-T (EC 2.1.2.-), encoded by G_MDZ5616355__46__1 [MDZ5616355.1].
- (S)-Dihydroorotate + Ubiquinone-8 → Ubiquinol-8 + Orotate in the cytoplasm. Dihydoorotic acid dehydrogenase (quinone8), encoded by G_MDZ5615219__46__1 [MDZ5615219.1].
- L-Aspartate + Carbamoyl phosphate → H+ + Phosphate + N-Carbamoyl-L-aspartate in the cytoplasm. Aspartate carbamoyltransferase (EC 2.1.3.2), encoded by G_MDZ5619117__46__1 [MDZ5619117.1] or G_MDZ5615768__46__1 [MDZ5615768.1].
- L-Aspartate + 5-amino-1-(5-phospho-D-ribosyl)imidazole-4-carboxylate + ATP → H+ + ADP + Phosphate + (S)-2-[5-Amino-1-(5-phospho-D-ribosyl)imidazole-4-carboxamido]succinate in the cytoplasm. Phosphoribosylaminoimidazolesuccinocarboxamide synthase (EC 6.3.2.6), encoded by G_MDZ5613432__46__1 [MDZ5613432.1].
- (S)-2-[5-Amino-1-(5-phospho-D-ribosyl)imidazole-4-carboxamido]succinate ⇌ 5-Amino-1-(5-Phospho-D-ribosyl)imidazole-4-carboxamide + Fumarate in the cytoplasm. Adenylosuccinate lyase (EC 4.3.2.2), encoded by G_MDZ5616792__46__1 [MDZ5616792.1].
- N6-(1,2-Dicarboxyethyl)-AMP ⇌ Fumarate + AMP in the cytoplasm. Adenylsuccinate lyase (EC 4.3.2.2), encoded by G_MDZ5616792__46__1 [MDZ5616792.1].
- (S)-Dihydroorotate + Fumarate → Orotate + Succinate in the cytoplasm. Fumarate dependent DHORD (EC 1.3.98.1), no gene assigned.
- GMP-N-?-(N-?-acetyl lysine methyl ester) 5'-phosphoramidate + H2O → N-?-acetyl lysine methyl ester + GMP in the cytoplasm. Purine Nucleoside Phorphoramidase, encoded by G_MDZ5617598__46__1 [MDZ5617598.1].
- 2 H+ + GMP + NADPH → IMP + Ammonium + NADP+ in the cytoplasm. GMP reductase (EC 1.7.1.7), encoded by G_MDZ5614580__46__1 [MDZ5614580.1].
- IMP + NAD+ + H2O → H+ + Xanthosine 5'-phosphate + NADH in the cytoplasm. IMP dehydrogenase (EC 1.1.1.205), encoded by G_MDZ5614580__46__1 [MDZ5614580.1].
- ATP + L-Glutamine + Xanthosine 5'-phosphate + H2O → 2 H+ + Diphosphate + L-Glutamate + GMP + AMP in the cytoplasm. GMP synthase (EC 6.3.5.2), encoded by G_MDZ5614579__46__1 [MDZ5614579.1].
- Ammonium + ATP + Xanthosine 5'-phosphate → 2 H+ + Diphosphate + GMP + AMP in the cytoplasm. GMP synthase (EC 6.3.5.2), encoded by G_MDZ5614579__46__1 [MDZ5614579.1].
- L-Aspartate + IMP + GTP → 2 H+ + Phosphate + GDP + N6-(1,2-Dicarboxyethyl)-AMP in the cytoplasm. Adenylosuccinate synthase (EC 6.3.4.4), encoded by G_MDZ5618445__46__1 [MDZ5618445.1].
- (S)-Dihydroorotate + Menaquinone 8 → Menaquinol 8 + Orotate in the cytoplasm. Dihydroorotic acid (menaquinone-8), no gene assigned.
- ATP + UTP + L-Glutamine + H2O → 2 H+ + CTP + ADP + Phosphate + L-Glutamate in the cytoplasm. CTP synthase (glutamine) (EC 6.3.4.2), encoded by G_MDZ5615542__46__1 [MDZ5615542.1].